Phenylalanine metabolism in Parabacteroides sp ASF519
Subsystem of AGORA2 Parabacteroides sp ASF519, a genome-scale metabolic model of Parabacteroides sp ASF519, version 2.01. It holds 11 reactions and 11 genes.
Reactions are grouped by the subsystem they have in other AGORA2 strains.

1. 3-deoxy-D-arabino-heptulosonate 7-phosphate synthetase, EC 4.1.2.15
   D-Erythrose 4-phosphate + H2O + Phosphoenolpyruvate → 2-Dehydro-3-deoxy-D-arabino-heptonate 7-phosphate + phosphate  (cytoplasm)
   Genes: unknown gene and C825_RS19240 and unknown gene

2. 3-dehydroquinate synthase, EC 4.2.3.4
   2-Dehydro-3-deoxy-D-arabino-heptonate 7-phosphate → 3-Dehydroquinate + phosphate  (cytoplasm)
   Genes: C825_RS06490

3. 3-dehydroquinate dehydratase, irreversible, EC 4.2.1.10
   3-Dehydroquinate → 3-Dehydroshikimate + H2O  (cytoplasm)
   Genes: C825_RS07695

4. shikimate dehydrogenase, EC 1.1.1.25
   3-Dehydroshikimate + H+ + NADPH ⇌ NADP+ + Shikimate  (cytoplasm)
   Genes: C825_RS03055

5. shikimate kinase, EC 2.7.1.71
   ATP + Shikimate → ADP + H+ + Shikimate 5-phosphate  (cytoplasm)
   Genes: C825_RS10605

6. 3-phosphoshikimate 1-carboxyvinyltransferase, EC 2.5.1.19
   Phosphoenolpyruvate + Shikimate 5-phosphate ⇌ 5-O-(1-Carboxyvinyl)-3-phosphoshikimate + phosphate  (cytoplasm)
   Genes: C825_RS07920

7. chorismate synthase, EC 4.2.3.5
   5-O-(1-Carboxyvinyl)-3-phosphoshikimate → chorismate + phosphate  (cytoplasm)
   Genes: C825_RS15895

8. 4-hydroxy-2-oxopentanoate aldolase, EC 4.1.3.39
   4-Hydroxy-2-oxopentanoate → Acetaldehyde + Pyruvate  (cytoplasm)
   Genes: C825_RS21800

9. L-arogenate:2-oxoglutarate aminotransferase, EC 2.6.1.57
   L-Arogenate + Oxaloacetate ⇌ L-aspartate + Prephenate  (cytoplasm)
   Genes: C825_RS19245

10. prephenate dehydratase, EC 4.2.1.51
   H+ + Prephenate → CO2 + H2O + keto-phenylpyruvate  (cytoplasm)
   Genes: C825_RS19250

11. Phenylalanine Transaminase, EC 2.6.1.1, 2.6.1.42, 2.6.1.5, 2.6.1.57, 2.6.1.58, 2.6.1.9
   2-Oxoglutarate + L-phenylalanine ⇌ L-glutamate + keto-phenylpyruvate  (cytoplasm)
   Genes: C825_RS19245 or (C825_RS22435 and unknown gene)